Porphyrin and chlorophyll metabolism in an organism or community that the file does not name
Subsystem of miCZ_H (jdtibochab/sensitivityAnalysis), a genome-scale metabolic model of an organism or community that the file does not name. It holds 50 reactions and 32 genes.

1. biliverdin reductase (nad(p)h) (BILIRED), EC 1.3.1.24
   Biliverdin + H+ + NADPH => Bilirubin + NADP+  (chloroplast)
   Note: No references. Predicted to be in the chloroplast based on homology model and subcellular prediction methods. Gene match with C. variabilis. Reaction from C. reinhardtii.

2. chlorophyllase (CHLASE), EC 3.1.1.14
   Chlorophyll a + H2O => Chlorophyllide a + Phytol  (chloroplast)
   Genes: maker_Scaffold_247-augustus-gene-0.94
   Note: Böger characterized chlorophyllase in Chlorella vulgaris Beijerinck. Predicted to be in the chloroplast based on homology model and literature. Gene match with C. variabilis. Reaction from C. reinhardtii.

3. chlorophyllide a demetalase (CHLDADMT)
   Chlorophyllide a <=> Magnesium + Pheophorbide a  (chloroplast)

4. Mg-protoporphyrin IX magnesium-lyase (MPML), EC 6.6.1.1
   ATP + H2O + Magnesium + Protoporphyrin IX => ADP + H+ + Magnesium protoporphyrin IX + Phosphate  (chloroplast)
   Genes: (genemark_Scaffold_1402-abinit-gene-0.4 and maker_Scaffold_325-augustus-gene-0.210 and maker_Scaffold_1369-augustus-gene-0.47) or (genemark_Scaffold_1402-abinit-gene-0.4 and maker_Scaffold_325-augustus-gene-0.210 and maker_Scaffold_97-augustus-gene-0.123)
   Note: Kadish et. al indicates that Chlorella vulgaris has magnesium chelatase. Predicted to be in the chloroplast based on homology model, literature, and subcellular prediction methods. Gene match with C. variabilis. Reaction from C. reinhardtii.

5. S-adenosyl-L-methionine:Mg-protoporphyrin IX methyltransferase (MPMT), EC 2.1.1.11
   S-Adenosyl-L-methionine + Magnesium protoporphyrin IX <=> S-Adenosyl-L-homocysteine + H+ + Magnesium protoporphyrin IX monomethyl ester  (chloroplast)
   Genes: maker_Scaffold_1107-augustus-gene-0.46
   Note: Kadish et. al indicates that Chlorella vulgaris has magnesium-protoporphyrin IX methyltransferase. Predicted to be in the chloroplast based on homology model, literature, and subcellular prediction methods. Gene match with C. variabilis. Reaction from C. reinhardtii.

6. Mg-protoporphyrin IX monomethyl ester (oxidative) cyclase I (MPMECY1), EC 1.14.13.81
   H+ + Magnesium protoporphyrin IX monomethyl ester + NADPH + O2 => H2O + 13(1)-Hydroxy-magnesium-protoporphyrin IX 13-monomethyl ester + NADP+  (chloroplast)
   Genes: maker_Scaffold_299-augustus-gene-0.34
   Note: Kadish et. al indicates that Chlorella vulgaris has magnesium-protoporphyrin IX monomethyl ester cyclase. Predicted to be in the chloroplast based on homology model, literature, and subcellular prediction methods. Gene match with C. variabilis. Reaction from C. reinhardtii.

7. Mg-protoporphyrin IX monomethyl ester (oxidative) cyclase II (MPMECY2), EC 1.14.13.81
   2 H+ + 13(1)-Hydroxy-magnesium-protoporphyrin IX 13-monomethyl ester + NADPH + O2 => 2 H2O + NADP+ + 13(1)-Oxo-magnesium-protoporphyrin IX 13-monomethyl ester  (chloroplast)
   Genes: maker_Scaffold_299-augustus-gene-0.34
   Note: Kadish et. al indicates that Chlorella vulgaris has magnesium-protoporphyrin IX monomethyl ester cyclase. Predicted to be in the chloroplast based on homology model, literature, and subcellular prediction methods. Gene match with C. variabilis. Reaction from C. reinhardtii.

8. Mg-protoporphyrin IX monomethyl ester (oxidative) cyclase III (MPMECY3), EC 1.14.13.81
   NADPH + O2 + 13(1)-Oxo-magnesium-protoporphyrin IX 13-monomethyl ester => Divinylprotochlorophyllide a + 2 H2O + NADP+  (chloroplast)
   Genes: maker_Scaffold_299-augustus-gene-0.34
   Note: Kadish et. al indicates that Chlorella vulgaris has magnesium-protoporphyrin IX monomethyl ester cyclase. Predicted to be in the chloroplast based on homology model, literature, and subcellular prediction methods. Gene match with C. variabilis. Reaction from C. reinhardtii.

9. divinylprotochlorophyllide oxidoreductase (light-dependent, 450 nm) (DVPCHLD450OR), EC 1.3.1.33
   Divinylprotochlorophyllide a + H+ + NADPH + photon (417 to 472 nm, indigo/blue) => Divinyl chlorophyllide a + NADP+  (chloroplast)
   Genes: augustus_masked_Scaffold_667-abinit-gene-0.2
   Note: No references. Predicted to be in the chloroplast based on homology model. Gene match with C. variabilis. Reaction from C. reinhardtii.

10. divinyl chlorophyllide vinyl-reductase (DVCHLDR), EC 1.3.1.75
   Divinyl chlorophyllide a + H+ + NADPH <=> Chlorophyllide a + NADP+  (chloroplast)
   Genes: maker_Scaffold_2030-augustus-gene-0.15
   Note: No references. Predicted to be in the chloroplast based on homology model. Gene match with C. variabilis. Reaction from C. reinhardtii.

11. chlorophyllide a oxidase (CHLDAO), EC 1.13.12.14
   Chlorophyllide a + O2 <=> Chlorophyllide b + H2O  (chloroplast)
   Genes: augustus_masked_Scaffold_182-abinit-gene-0.11
   Note: Schneegurt and Beale discovered this pathway using O-18 labelling. Predicted to be in the chloroplast based on homology model, subcellular prediction, and literature. Gene match with C. variabilis. Reaction from KEGG.

12. divinylprotochlorophyllide oxidoreductase (light-dependent, 648 nm) (DVPCHLD646OR), EC 1.3.1.33
   Divinylprotochlorophyllide a + H+ + NADPH + photon (608 to 666 nm, orange/red) => Divinyl chlorophyllide a + NADP+  (chloroplast)
   Genes: augustus_masked_Scaffold_667-abinit-gene-0.2
   Note: No references. Predicted to be in the chloroplast based on homology model. Gene match with C. variabilis. Reaction from C. reinhardtii.

13. divinylprotochlorophyllide vinyl-reductase (DVPCHLDR), EC 1.3.1.75
   Divinylprotochlorophyllide a + H+ + NADPH <=> NADP+ + Protochlorophyllide a  (chloroplast)
   Genes: maker_Scaffold_2030-augustus-gene-0.15
   Note: No references. Predicted to be in the chloroplast based on homology model. Gene match with C. variabilis. Reaction from C. reinhardtii.

14. protochlorophyllide oxidoreductase (light-dependent, 450 nm) (PCHLD450OR), EC 1.3.1.33
   H+ + NADPH + Protochlorophyllide a + photon (417 to 472 nm, indigo/blue) => Chlorophyllide a + NADP+  (chloroplast)
   Genes: augustus_masked_Scaffold_667-abinit-gene-0.2
   Note: Kadish et al. characterized protochlorophyllide oxidoreductase in Chlorella vulgaris and many other photosynthetic organisms. Predicted to be in the chloroplast based on homology model, literature, and subcellular prediction methods. Gene match with C. variabilis. Reaction from C. reinhardtii.

15. protochlorophyllide oxidoreductase (light-dependent, 648 nm) (PCHLD646OR), EC 1.3.1.33
   H+ + NADPH + Protochlorophyllide a + photon (608 to 666 nm, orange/red) => Chlorophyllide a + NADP+  (chloroplast)
   Genes: augustus_masked_Scaffold_667-abinit-gene-0.2
   Note: Kadish et al. characterized protochlorophyllide oxidoreductase in Chlorella vulgaris and many other photosynthetic organisms. Predicted to be in the chloroplast based on homology model, literature, and subcellular prediction methods. Gene match with C. variabilis. Reaction from C. reinhardtii.

16. protochlorophyllide reductase (light-independent) (PCHLDR), EC 1.3.7.7
   2 ATP + 2 Reduced ferredoxin + 2 H2O + Protochlorophyllide a => 2 ADP + Chlorophyllide a + 2 Oxidized ferredoxin + 2 Phosphate  (chloroplast)
   Note: Kadish et al. characterized protochlorophyllide oxidoreductase in Chlorella vulgaris and many other photosynthetic organisms. Kapoor et al. characterized light-independent protochlorophyllide reductase gene subunit chlL in Chlorella vulgaris. Predicted to be in the chloroplast based on homology model, literature, and subcellular prediction methods. Gene match with C. variabilis. Reaction from C. reinhardtii.

17. pheophorbide demethoxycarbonylase (PHPHBDDMC)
   3 H+ + Pheophorbide a <=> methyl formate + Pyropheophorbide a  (chloroplast)

18. chlorophyll a synthase (geranylgeranyl) (CHLASG), EC 2.5.1.62
   Chlorophyllide a + Geranylgeranyl diphosphate => geranylgeranyl-Chlorophyllide a + H+ + Diphosphate  (thylakoid)
   Genes: XM_002949088.1
   Note: No references. Predicted to be in the thylakoid lumen based on homology model. Gene match with C. variabilis. Reaction from C. reinhardtii.

19. geranylgeranyl-chlorophyllide a reductase (GGCHLDAR), EC 1.3.1.-
   geranylgeranyl-Chlorophyllide a + 3 H+ + 3 NADPH => Chlorophyll a + 3 NADP+  (thylakoid)
   Genes: maker_Scaffold_458-augustus-gene-0.118
   Note: No references. Takes place on thylakoid lumen based on homology model and subcellular prediction. Gene match with C. variabilis. Reaction from C. reinhardtii.

20. chlorophyll a demetalase (CHLADMT)
   Chlorophyll a + H+ <=> Magnesium + Pheophytin a  (thylakoid)

21. chlorophyll a epimerase (CHLAE)
   Chlorophyll a <=> Chlorophyll a'  (thylakoid)
   Genes: (genemark_Scaffold_1402-abinit-gene-0.4 and maker_Scaffold_325-augustus-gene-0.210 and maker_Scaffold_1369-augustus-gene-0.47) or (genemark_Scaffold_1402-abinit-gene-0.4 and maker_Scaffold_325-augustus-gene-0.210 and maker_Scaffold_97-augustus-gene-0.123)
   Note: No references. May be missing subunit genes. Part of Photosystem II, and thus takes place on thylakoid lumen. Gene match with C. variabilis. Reaction from C. reinhardtii.

22. chlorophyll a synthase (phytyl) (CHLASP), EC 2.5.1.62
   Chlorophyllide a + Phytyl diphosphate => Chlorophyll a + H+ + Diphosphate  (thylakoid)
   Genes: XM_002949088.1
   Note: No references. Predicted to be in the thylakoid lumen based on homology model. Gene match with C. variabilis. Reaction from C. reinhardtii.

23. chlorophyll b synthase (geranylgeranyl) (CHLBSG), EC 2.5.1.62
   Chlorophyllide b + Geranylgeranyl diphosphate => geranylgeranyl-Chlorophyllide b + H+ + Diphosphate  (thylakoid)
   Genes: XM_002949088.1
   Note: No references. Predicted to be in the thylakoid lumen based on homology model. Gene match with C. variabilis. Reaction from C. reinhardtii.

24. geranylgeranyl-chlorophyllide b reductase (GGCHLDBR), EC 1.3.1.-
   geranylgeranyl-Chlorophyllide b + 3 H+ + 3 NADPH => Chlorophyll b + 3 NADP+  (thylakoid)
   Genes: maker_Scaffold_458-augustus-gene-0.118
   Note: No references. Takes place on thylakoid lumen based on homology model and subcellular prediction. Gene match with C. variabilis. Reaction from C. reinhardtii.

25. chlorophyll b synthase (phytyl) (CHLBSP), EC 2.5.1.62
   Chlorophyllide b + Phytyl diphosphate => Chlorophyll b + H+ + Diphosphate  (thylakoid)
   Genes: XM_002949088.1
   Note: No references. Predicted to be in the thylakoid lumen based on homology model. Gene match with C. variabilis. Reaction from C. reinhardtii.

26. heme c ligase (mitochondria) (HEMELm), EC 4.4.1.17
   Apocytochrome c + 2 H+ + Protoheme <=> Cytochrome c  (mitochondria)
   Genes: maker_Scaffold_1313-augustus-gene-0.74
   Note: No references. Takes place on mitochondria based on homology model and subcellular prediction methods. Gene match with C. variabilis. Reaction from C. reinhardtii.

27. heme o synthase (mitochondria) (HEMEOSm), EC 2.5.1.10
   trans,trans-Farnesyl diphosphate + H+ + H2O + Protoheme => Heme O + Diphosphate  (mitochondria)
   Genes: genemark_Scaffold_952-abinit-gene-0.12
   Note: No references. Takes place on mitochondria based on homology model and neighboring reactions. Gene match with C. variabilis. Reaction from C. reinhardtii.

28. heme a synthase (mitochondria) (HEMEASm), EC 1.-.-.-
   Heme O + O2 => H2O + Heme A  (mitochondria)
   Genes: maker_Scaffold_470-augustus-gene-0.42
   Note: No references. Takes place on mitochondria based on homology model. Gene match with C. variabilis. Reaction from C. reinhardtii.

29. apoferritin Fe3-loading reaction (spontaneous) (APOFETNs)
   Apoferritin + Fe3+ => Transferrin[Fe(III)]2  (chloroplast)
   Note: No references. No gene matches. Predicted to be spontaneous reaction in the chloroplast. Reaction from C. reinhardtii.

30. transferrin[Fe(II)]2:NAD+ oxidoreductase (TFENFEOR), EC 1.16.1.2
   H+ + NADH + Transferrin[Fe(III)]2 <=> NAD+ + Transferrin[Fe(II)]2  (chloroplast)
   Genes: (maker_Scaffold_230-augustus-gene-0.75) or (genemark_Scaffold_36-abinit-gene-0.3)
   Note: No references. Takes place on chloroplast based on homology model. Gene match with C. variabilis. Reaction from C. reinhardtii.

31. release of Fe(II) from transferrin (FE2TFENR)
   Transferrin[Fe(II)]2 => Apotransferrin + Fe2+  (chloroplast)
   Note: No references. No gene matches. Predicted to be spontaneous reaction in the chloroplast. Reaction from C. reinhardtii.

32. ferrochelatase (FCLT), EC 4.99.1.1
   Fe2+ + Protoporphyrin IX => 2 H+ + Protoheme  (chloroplast)
   Genes: maker_Scaffold_1798-augustus-gene-0.118
   Note: No references. Predicted to be in the chloroplast based on homology model and subcellular prediction methods. Gene match with C. variabilis. Reaction from C. reinhardtii.

33. heme c ligase (chloroplast) (HEMELh), EC 4.4.1.17
   Apocytochrome c + 2 H+ + Protoheme <=> Cytochrome c  (chloroplast)
   Genes: maker_Scaffold_1313-augustus-gene-0.74
   Note: No references. Takes place on mitochondria based on homology model and subcellular prediction methods. Gene match with C. variabilis. Reaction from C. reinhardtii.

34. ferroxidase (FERO), EC 1.16.3.1
   4 Fe2+ + 4 H+ + O2 => 4 Fe3+ + 2 H2O  (chloroplast)
   Genes: genemark_Scaffold_505-abinit-gene-0.18
   Note: No references. Predicted to be in the chloroplast based on homology model. Gene match with C. variabilis. Reaction from C. reinhardtii.

35. coproporphyrinogen I oxidase (CPP1O)
   Coproporphyrinogen I + 3 NADP+ <=> Coproporphyrin I + 3 H+ + 3 NADPH  (chloroplast)

36. coproporphyrinogen III oxidase (CPP3O)
   Coproporphyrinogen III + 3 NADP+ <=> Coproporphyrin III + 3 H+ + 3 NADPH  (chloroplast)

37. coproporphyrinogen III oxidase (O2 required) (CPPPGO), EC 1.3.3.3
   Coproporphyrinogen III + 2 H+ + 2 O2 => 2 CO2 + 2 Hydrogen peroxide + Protoporphyrinogen IX  (chloroplast)
   Genes: (maker_Scaffold_1429-augustus-gene-0.17) or (maker_Scaffold_53-augustus-gene-0.103)
   Note: No references. Predicted to be in the chloroplast based on homology model. Gene match with C. variabilis. Reaction from C. reinhardtii.

38. protoporphyrinogen IX oxidase (PPPGO), EC 1.3.3.4
   3 O2 + Protoporphyrinogen IX => 3 Hydrogen peroxide + Protoporphyrin IX  (chloroplast)
   Genes: maker_Scaffold_371-augustus-gene-0.142
   Note: No references. Predicted to be in the chloroplast based on homology model and subcellular prediction methods. Gene match with C. variabilis. Reaction from C. reinhardtii.

39. glutamate-1-semialdehyde aminotransferase (G1SAT), EC 5.4.3.8
   L-Glutamate 1-semialdehyde <=> 5-Amino-4-oxopentanoate + H+  (chloroplast)
   Genes: maker_Scaffold_2123-augustus-gene-0.11
   Note: Avissar and Beale described this pathway in Chlorella vulgaris. Predicted to be in the chloroplast based on homology model, literature, and subcellular prediction methods. Gene match with C. variabilis. Reaction from C. reinhardtii.

40. porphobilinogen synthase (PPBNGS), EC 4.2.1.24
   2 5-Amino-4-oxopentanoate + H+ => 2 H2O + Porphobilinogen  (chloroplast)
   Genes: maker_Scaffold_119-augustus-gene-0.94
   Note: Beale described the synthesis of porphobilinogen in Chlorella vulgaris. Predicted to be in the chloroplast based on homology model and subcellular prediction methods. Gene match with C. variabilis. Reaction from C. reinhardtii.

41. porphobilinogen deaminase (PPBNGD), EC 2.5.1.61
   H2O + 4 Porphobilinogen <=> Hydroxymethylbilane + 4 Ammonium  (chloroplast)
   Genes: maker_Scaffold_1615-augustus-gene-0.55
   Note: No references. Predicted to be in the chloroplast based on homology model and subcellular prediction methods. Gene match with C. variabilis. Reaction from C. reinhardtii.

42. uroporphyrinogen I synthase (UPP1S)
   Hydroxymethylbilane => H2O + Uroporphyrinogen I  (chloroplast)
   Note: No references. No gene matches. Predicted to be spontaneous reaction in the chloroplast. Reaction from C. reinhardtii.

43. uroporphyrinogen I reductase (UPP1R)
   3 NADP+ + Uroporphyrinogen I <=> 3 H+ + 3 NADPH + Uroporphyrin I  (chloroplast)

44. uroporphyrinogen decarboxylase (uroporphyrinogen I) (UPPDC2), EC 4.1.1.37
   4 H+ + Uroporphyrinogen I => 4 CO2 + Coproporphyrinogen I  (chloroplast)
   Genes: (genemark_Scaffold_1120-abinit-gene-0.23) or (maker_Scaffold_2326-augustus-gene-0.18)
   Note: No references. Predicted to be in the chloroplast based on homology model and subcellular prediction methods. Gene match with C. variabilis. Reaction from C. reinhardtii.

45. uroporphyrinogen III synthase (UPP3S), EC 4.2.1.75
   Hydroxymethylbilane => H2O + Uroporphyrinogen III  (chloroplast)
   Genes: maker_Scaffold_758-augustus-gene-0.38
   Note: No references. Predicted to be in the chloroplast based on homology model and subcellular prediction methods. Gene match with C. variabilis. Reaction from C. reinhardtii.

46. uroporphyrinogen methyltransferase (UPP3MT), EC 2.1.1.107
   2 S-Adenosyl-L-methionine + Uroporphyrinogen III => 2 S-Adenosyl-L-homocysteine + dihydrosirohydrochlorin + 2 H+  (chloroplast)
   Genes: maker_Scaffold_1159-augustus-gene-0.67
   Note: No references. Takes place in chloroplast based on homology model. Gene match with C. variabilis. Reaction from C. reinhardtii.

47. uroporphyrinogen III oxidase (UPP3O)
   3 NADP+ + Uroporphyrinogen III <=> 3 H+ + 3 NADPH + Uroporphyrin III  (chloroplast)
   Note: No references. No gene matches. Predicted to be spontaneous reaction in the chloroplast. Reaction from C. reinhardtii.

48. uroporphyrinogen decarboxylase (uroporphyrinogen III) (UPPDC1), EC 4.1.1.37
   4 H+ + Uroporphyrinogen III => 4 CO2 + Coproporphyrinogen III  (chloroplast)
   Genes: (genemark_Scaffold_1120-abinit-gene-0.23) or (maker_Scaffold_2326-augustus-gene-0.18)
   Note: No references. Predicted to be in the chloroplast based on homology model and subcellular prediction methods. Gene match with C. variabilis. Reaction from C. reinhardtii.

49. glutamyl-tRNA reductase (GLUTRR), EC 1.2.1.70
   L-Glutamyl-tRNA(Glu) + H+ + NADPH => L-Glutamate 1-semialdehyde + NADP+ + tRNA(Glu)  (chloroplast)
   Genes: maker_Scaffold_137-augustus-gene-0.65
   Note: Avissar and Beale described this pathway in Chlorella vulgaris. Predicted to be in the chloroplast based on homology model, literature, and subcellular prediction methods. Gene match with C. variabilis. Reaction from C. reinhardtii.

50. glutamyl-tRNA synthetase (GLUTRS), EC 6.1.1.17
   ATP + L-Glutamate + tRNA(Glu) => AMP + L-Glutamyl-tRNA(Glu) + H+ + Diphosphate  (chloroplast)
   Genes: (genemark_Scaffold_874-abinit-gene-0.9) or (genemark_Scaffold_1261-abinit-gene-0.21)
   Note: Avissar and Beale described this pathway in Chlorella vulgaris. Predicted to be in the chloroplast based on homology model and literature. Gene match with C. variabilis. Reaction from C. reinhardtii.